# Cardiolipin Biosynthesis CL(18:4(6Z,9Z,12Z,15Z)/22:6(4Z,7Z,10Z,13Z,16Z,19Z)/18:2(9Z,12Z)/22:5(7Z,10Z,13Z,16Z,19Z)) (SMP0343038)

Organism: Mus musculus
Category: Metabolite Pathway / Metabolic

## Reactions among these elements
1. Dihydroxyacetone phosphate + NADH => Glycerol 3-phosphate + NAD; enzyme: Glycerol-3-phosphate dehydrogenase [NAD(+)], cytoplasmic (Gpd1)
2. Stearidonoyl-CoA + Glycerol 3-phosphate => Coenzyme A + LysoPA(18:4(6Z,9Z,12Z,15Z)/0:0); enzyme: Glycerol-3-phosphate acyltransferase (Gpam)
3. LysoPA(18:4(6Z,9Z,12Z,15Z)/0:0) + Docosahexaenoyl-CoA => Coenzyme A + PA(18:4(6Z,9Z,12Z,15Z)/22:6(4Z,7Z,10Z,13Z,16Z,19Z)); enzyme: 1-Acyl-sn-glycerol-3-phosphate acyltransferase epsilon

## Proteins
Glycerol-3-phosphate dehydrogenase [NAD(+)], cytoplasmic (Gpd1, P13707); Glycerol-3-phosphate dehydrogenase [NAD(+)], cytoplasmic (Gpd1, Q5DTS5); 1-Acyl-sn-glycerol-3-phosphate acyltransferase epsilon (Agpat5, Q9D1E8); 1-acyl-sn-glycerol-3-phosphate acyltransferase epsilon (Agpat5, Q8CGN6); Phosphatidate cytidylyltransferase 2 (Cds2, Q99L43); Phosphatidate cytidylyltransferase 2 (Cds2, Q6NSU1); CDP-diacylglycerol--glycerol-3-phosphate 3-phosphatidyltransferase, mitochondrial (Pgs1, Q8BHF7); CDP-diacylglycerol--glycerol-3-phosphate 3-phosphatidyltransferase, mitochondrial (Pgs1, Q8R4R7); Phosphatidylglycerophosphatase and protein-tyrosine phosphatase 1 (Ptpmt1, Q66GT5); Phosphatidylglycerophosphatase and protein-tyrosine phosphatase 1 (Ptpmt1, Q9D622); Glycerol-3-phosphate acyltransferase; Cardiolipin synthase

## Genes in the diagram
Gpam, Crls1

## Metabolites
CDP-DG(18:2(9Z,12Z)/22:5(7Z,10Z,13Z,16Z,19Z)); Coenzyme A; Cytidine monophosphate; Cytidine triphosphate; Dihydroxyacetone phosphate; Docosahexaenoyl-CoA; Glycerol 3-phosphate; Hydrogen Ion; LysoPA(18:4(6Z,9Z,12Z,15Z)/0:0); NAD; NADH; PA(18:4(6Z,9Z,12Z,15Z)/22:6(4Z,7Z,10Z,13Z,16Z,19Z)); PG(16:0/16:0); Phosphate; Pyrophosphate; Stearidonoyl-CoA; Water

## Description
Cardiolipin (CL) is an important component of the inner mitochondrial membrane where it constitutes about 20% of the total lipid composition. It is essential for the optimal function of numerous enzymes that are involved in mitochondrial energy metabolism (Wikipedia). Cardiolipin biosynthesis occurs mainly in the mitochondria, but there also exists an alternative synthesis route for CDP-diacylglycerol that takes place in the endoplasmic reticulum. This second route may supplement this pathway. All membrane-localized enzymes are coloured dark green in the image. First, dihydroxyacetone phosphate (or glycerone phosphate) from glycolysis is used by the cytosolic enzyme glycerol-3-phosphate dehydrogenase [NAD(+)] to synthesize sn-glycerol 3-phosphate. Second, the mitochondrial outer membrane enzyme glycerol-3-phosphate acyltransferase esterifies an acyl-group to the sn-1 position of sn-glycerol 3-phosphate to form 1-acyl-sn-glycerol 3-phosphate (lysophosphatidic acid or LPA). Third, the enzyme 1-acyl-sn-glycerol-3-phosphate acyltransferase converts LPA into phosphatidic acid (PA or 1,2-diacyl-sn-glycerol 3-phosphate) by esterifying an acyl-group to the sn-2 position of the glycerol backbone. PA is then transferred to the inner mitochondrial membrane to continue cardiolipin synthesis. Fourth, magnesium-dependent phosphatidate cytidylyltransferase catalyzes the conversion of PA into CDP-diacylglycerol. Fifth, CDP-diacylglycerol--glycerol-3-phosphate 3-phosphatidyltransferase synthesizes phosphatidylglycerophosphate (PGP). Sixth, phosphatidylglycerophosphatase and protein-tyrosine phosphatase dephosphorylates PGP to form phosphatidylglycerol (PG). Last, cardiolipin synthase catalyzes the synthesis of cardiolipin by transferring a phosphatidyl group from a second CDP-diacylglycerol to PG. It requires a divalent metal cation cofactor.

## References
PMID 3027100, PMID 3755721, PMID 3015943, PMID 1721057, PMID 16682971, PMID 16141072